One subsystem of AGORA2 Pseudomonas fluorescens Q2 87, a genome-scale metabolic model of Pseudomonas fluorescens Q2 87, version 2.01: 20 reactions and 22 genes.
Reactions are grouped by the subsystem they have in other AGORA2 strains.

- ADP [cytoplasm] + 4 H+ [periplasm] + phosphate [cytoplasm] -> ATP [cytoplasm] + H2O [cytoplasm] + 3 H+ [cytoplasm]. ATP synthase (four protons for one ATP), periplasmatic, no gene assigned.
- 2 Ferrocytochrome C + 2 H+ + 0.5 O2 -> 2 Ferricytochrome c + H2O in the cytoplasm. cytochrome-c oxidase (2 protons) (EC 1.9.3.1), encoded by PFLQ2_RS27240 or PFLQ2_RS09880 or PFLQ2_RS09860 or PFLQ2_RS27245 or PFLQ2_RS09885 or PFLQ2_RS09865 or PFLQ2_RS09870 or PFLQ2_RS09890 or PFLQ2_RS09895 or PFLQ2_RS09875 or PFLQ2_RS27255.
- 2 Ferrocytochrome C [cytoplasm] + 6 H+ [cytoplasm] + 0.5 O2 [cytoplasm] -> 2 Ferricytochrome c [cytoplasm] + H2O [cytoplasm] + 4 H+ [periplasm]. cytochrome-c oxidase (H+/e- = 2), periplasmatic, no gene assigned.
- Reduced FMN + Isethionic acid + O2 -> FMN + glycolaldehyde + H2O + H+ + Sulfite in the cytoplasm. FMNH2-dependent monooxygenase (EC 1.14.14.5), encoded by PFLQ2_RS16485 or PFLQ2_RS13320 or PFLQ2_RS25940.
- Reduced FMN + methanesulfonate + O2 -> formaldehyde + FMN + H2O + H+ + Sulfite in the cytoplasm. FMNH2-dependent monooxygenase (methanesulfonate) (EC 1.14.14.34, 1.14.14.5, 1.14.14.), encoded by PFLQ2_RS13320 or PFLQ2_RS25940 or PFLQ2_RS16485.
- ethanesulfonate + Reduced FMN + O2 -> Acetaldehyde + FMN + H2O + H+ + Sulfite in the cytoplasm. FMNH2-dependent monooxygenase (ethanesulfonate), encoded by PFLQ2_RS25940 or PFLQ2_RS13320 or PFLQ2_RS16485.
- butanesulfonate + Reduced FMN + O2 -> Butanal + FMN + H2O + H+ + Sulfite in the cytoplasm. FMNH2-dependent monooxygenase (butanesulfonate) (EC 1.14.14.5), encoded by PFLQ2_RS25940 or PFLQ2_RS13320 or PFLQ2_RS16485.
- Reduced FMN + hexanesulfonate + O2 -> FMN + H2O + H+ + hexanal + Sulfite in the cytoplasm. FMN-dependent monooxygenase (hexanesulfonate), encoded by PFLQ2_RS16485 or PFLQ2_RS25940 or PFLQ2_RS13320.
- Reduced FMN + O2 + sulfoacetate -> FMN + glyoxylate + H2O + H+ + Sulfite in the cytoplasm. FMNH2-dependent monooxygenase (sulfoacetate), encoded by PFLQ2_RS13320 or PFLQ2_RS25940 or PFLQ2_RS16485.
- Reduced ferredoxin + NADP+ <-> Oxidized ferredoxin + H+ + NADPH in the cytoplasm. ferredoxin oxidoreductase (EC 1.18.1.2), encoded by PFLQ2_RS04560 or PFLQ2_RS06700.
- Hydrogen [cytoplasm] + 2 H+ [cytoplasm] + Ubiquinone-8 [cytoplasm] -> 2 H+ [periplasm] + Ubiquinol-8 [cytoplasm]. hydrogenase (ubiquinone-8: 2 protons), periplasmatic, no gene assigned.
- H+ + NADH + Ubiquinone-8 -> NAD+ + Ubiquinol-8 in the cytoplasm. NADH dehydrogenase (ubiquinone-8 ) (EC 1.6.5.3), encoded by PFLQ2_RS04840 or PFLQ2_RS12745.
- 4.5 H+ [cytoplasm] + NADH [cytoplasm] + Ubiquinone-8 [cytoplasm] -> 3.5 H+ [periplasm] + NAD+ [cytoplasm] + Ubiquinol-8 [cytoplasm]. NADH dehydrogenase (ubiquinone-8 & 3.5 protons), periplasmatic, no gene assigned.
- 2-Demethylmenaquinone 8 + H+ + NADH -> 2-Demethylmenaquinol 8 + NAD+ in the cytoplasm. NADH dehydrogenase (demethylmenaquinone-8 & 0 protons) (EC 1.6.5.3), encoded by PFLQ2_RS04840 or PFLQ2_RS12745.
- 2 H+ [cytoplasm] + Nitrate [cytoplasm] + Ubiquinol-8 [cytoplasm] -> H2O [cytoplasm] + 2 H+ [periplasm] + Nitrite [cytoplasm] + Ubiquinone-8 [cytoplasm]. Nitrate reductase (Ubiquinol-8), periplasmatic, no gene assigned.
- 5 H+ + 3 NADH + Nitrite -> 2 H2O + 3 NAD+ + Ammonium in the cytoplasm. nitrite Reductase (NADH) (EC 1.7.1.15), encoded by 1038922.3.1794_52.peg or 1038922.3.1795_49.peg or 1038922.3.2813_52.peg or 1038922.3.2814_49.peg.
- 5 H+ + 3 NADPH + Nitrite -> 2 H2O + 3 NADP+ + Ammonium in the cytoplasm. Nitrite reductase (NADP) (EC 1.7.1.4), encoded by 1038922.3.1794_52.peg or 1038922.3.1795_49.peg or 1038922.3.2813_52.peg or 1038922.3.2814_49.peg.
- 4 H+ [cytoplasm] + Menaquinol 8 [cytoplasm] + 0.5 O2 [cytoplasm] -> H2O [cytoplasm] + 4 H+ [periplasm] + Menaquinone 8 [cytoplasm]. Cytochrome oxidase, proton pump (Menaquinol), periplasmatic, no gene assigned.
- H+ + Menaquinone 8 + NADH -> Menaquinol 8 + NAD+ in the cytoplasm. NADH dehydrogenase (menaquinone-8 & 0 protons) (EC 1.6.5.3), encoded by PFLQ2_RS04840 or PFLQ2_RS12745.
- 2 H+ [cytoplasm] + Menaquinol 8 [cytoplasm] + Nitrate [cytoplasm] -> H2O [cytoplasm] + 2 H+ [periplasm] + Menaquinone 8 [cytoplasm] + Nitrite [cytoplasm]. Nitrate reductase (Menaquinol-8), periplasmatic, no gene assigned.

Subsystem: Respiration